Microbial metabolism in diverse environments - Cupriavidus sp. KK10 (part 3 of 4)
KEGG pathway cuk01120
Organism: Cupriavidus sp. KK10 (Prokaryotes > Bacteria > Betaproteobacteria > Cupriavidus)
Genes are placed on KEGG's reference pathway by orthology. The organism may not use every step.

Further reactions:
D-Lysine <=> 6-Amino-2-oxohexanoate. D-Lysine + 2-Oxo acid <=> 6-Amino-2-oxohexanoate + D-Amino acid (R02851, EC 2.6.1.21). Catalysed by D-alanine transaminase: KB879_24380.
Delta1-Piperideine-2-carboxylate <=> L-Pipecolate. L-Pipecolate + NAD+ <=> Delta1-Piperideine-2-carboxylate + NADH + H+ (R02201, EC 1.5.1.1). Catalysed by 1-piperideine-2-carboxylate/1-pyrroline-2-carboxylate reductase [NAD(P)H]: KB879_30735.
L-Serine <=> O-Acetyl-L-serine. L-Serine + Acetyl-CoA <=> O-Acetyl-L-serine + CoA (R00586, EC 2.3.1.30). Catalysed by serine O-acetyltransferase: cysE (KB879_06380).
Hydrogen sulfide + O-Acetyl-L-serine <=> Acetate + L-Cysteine. O-Acetyl-L-serine + Hydrogen sulfide <=> L-Cysteine + Acetate (R00897, EC 2.5.1.47). Catalysed by cysteine synthase: cysK (KB879_17090), KB879_21810, KB879_25135.
L-Serine <=> 5,10-Methylenetetrahydromethanopterin. L-Serine + 5,6,7,8-Tetrahydromethanopterin <=> 5,10-Methylenetetrahydromethanopterin + Glycine + H2O (R09099, EC 2.1.2.1). Catalysed by glycine hydroxymethyltransferase: KB879_15040, KB879_26120.
2-Phospho-D-glycerate <=> 3-Phospho-D-glycerate (R01518, EC 5.4.2.11). Catalysed by 2,3-bisphosphoglycerate-dependent phosphoglycerate mutase: gpmA (KB879_02035); 2,3-bisphosphoglycerate-dependent phosphoglycerate mutase: KB879_02845.
6-Phospho-D-gluconate <=> 6-Phospho-2-dehydro-D-gluconate. 6-Phospho-D-gluconate + NAD+ <=> 6-Phospho-2-dehydro-D-gluconate + NADH + H+ (R02032, EC 1.1.1.43). Catalysed by phosphogluconate 2-dehydrogenase: KB879_14030.
6-Phospho-D-gluconate <=> 6-Phospho-2-dehydro-D-gluconate. 6-Phospho-D-gluconate + NADP+ <=> 6-Phospho-2-dehydro-D-gluconate + NADPH + H+ (R02034, EC 1.1.1.43). Catalysed by phosphogluconate 2-dehydrogenase: KB879_14030.
alpha-D-Glucose 6-phosphate <=> beta-D-Fructose 6-phosphate (R02740, EC 5.3.1.9). Catalysed by glucose-6-phosphate isomerase: KB879_01945, pgi.
Toluate <=> cis-1,2-Dihydroxy-4-methylcyclohexa-3,5-diene-1-carboxylate. Toluate + Oxygen + NADPH + H+ <=> cis-1,2-Dihydroxy-4-methylcyclohexa-3,5-diene-1-carboxylate + NADP+ (R05291, EC 1.14.12.-). Catalysed by benzoate/toluate 1,2-dioxygenase subunit alpha: benA; benzoate/toluate 1,2-dioxygenase subunit beta: benB; benzoate/toluate 1,2-dioxygenase reductase component: KB879_22060.
cis-1,2-Dihydroxy-4-methylcyclohexa-3,5-diene-1-carboxylate <=> 4-Methylcatechol. cis-1,2-Dihydroxy-4-methylcyclohexa-3,5-diene-1-carboxylate + NADP+ <=> 4-Methylcatechol + CO2 + NADPH + H+ (R05293, EC 1.3.1.67). Catalysed by dihydroxycyclohexadiene carboxylate dehydrogenase: KB879_22055.
Homogentisate <=> 4-Maleylacetoacetate. Homogentisate + Oxygen <=> 4-Maleylacetoacetate (R02519, EC 1.13.11.5). Catalysed by homogentisate 1,2-dioxygenase: hmgA (KB879_13490).
4-Maleylacetoacetate <=> 4-Fumarylacetoacetate (R03181, EC 5.2.1.2). Catalysed by maleylacetoacetate isomerase: maiA (KB879_02185), maiA (KB879_09135).
2,5-Dihydroxybenzoate <=> Maleylpyruvate. 2,5-Dihydroxybenzoate + Oxygen <=> Maleylpyruvate (R02656, EC 1.13.11.4). Catalysed by gentisate 1,2-dioxygenase: gtdA (KB879_09125), KB879_15780.
3-Fumarylpyruvate <=> Fumarate + Pyruvate. 3-Fumarylpyruvate + H2O <=> Fumarate + Pyruvate (R01085, EC 3.7.1.20). Catalysed by fumarylpyruvate hydrolase: KB879_02180, KB879_09130.
4-Hydroxybenzoate <=> Phenol. 4-Hydroxybenzoate <=> Phenol + CO2 (R01238, EC 4.1.1.61). Catalysed by flavin prenyltransferase: KB879_29030.
3,4-Dihydroxybenzoate <=> 3-Carboxy-cis,cis-muconate. 3,4-Dihydroxybenzoate + Oxygen <=> 3-Carboxy-cis,cis-muconate (R01631, EC 1.13.11.3). Catalysed by protocatechuate 3,4-dioxygenase, alpha subunit: pcaG (KB879_16680); protocatechuate 3,4-dioxygenase, beta subunit: pcaH (KB879_16685).
Formate <=> CO2. Formate + NAD+ <=> H+ + CO2 + NADH (R00519, EC 1.17.1.9). Catalysed by formate dehydrogenase: KB879_09590; formate dehydrogenase major subunit: fdhF (KB879_03495), fdnG (KB879_12315), fdhF (KB879_13550), KB879_26885; formate dehydrogenase iron-sulfur subunit: KB879_03490, fdxH (KB879_12320), fdh3B (KB879_26880); formate dehydrogenase subunit delta: KB879_03505; formate dehydrogenase subunit gamma: KB879_03485, KB879_12325, KB879_26870; formate dehydrogenase beta subunit: KB879_13555.
4-Hydroxybenzoate <=> 3,4-Dihydroxybenzoate. 4-Hydroxybenzoate + Oxygen + NADPH + H+ <=> 3,4-Dihydroxybenzoate + NADP+ + H2O (R01298, EC 1.14.13.2). Catalysed by p-hydroxybenzoate 3-monooxygenase: pobA (KB879_16660).
Benzoyl-CoA <=> 2,3-Epoxy-2,3-dihydrobenzoyl-CoA. Benzoyl-CoA + NADPH + H+ + Oxygen <=> 2,3-Epoxy-2,3-dihydrobenzoyl-CoA + NADP+ + H2O (R09555, EC 1.14.13.208). Catalysed by benzoyl-CoA 2,3-epoxidase subunit A: boxA (KB879_07260), boxA (KB879_14615); benzoyl-CoA 2,3-epoxidase subunit B: boxB (KB879_07265), boxB (KB879_14620).
4-Hydroxybenzoate <=> 4-Hydroxybenzoyl-CoA. 4-Hydroxybenzoyl-CoA + H2O <=> 4-Hydroxybenzoate + CoA (R01301, EC 3.1.2.23). Catalysed by 4-hydroxybenzoyl-CoA thioesterase: KB879_15770, KB879_24180.
Benzoate <=> Benzoyl-CoA. ATP + Benzoate + CoA <=> AMP + Diphosphate + Benzoyl-CoA (R01422, EC 6.2.1.25). Catalysed by benzoate-CoA ligase: KB879_07280, KB879_14645.
2,3-Dihydroxybenzoate <=> Catechol. 2,3-Dihydroxybenzoate <=> Catechol + CO2 (R00821, EC 4.1.1.46). Catalysed by 2,3-dihydroxybenzoate decarboxylase: KB879_08770.
3-Hydroxybenzoate <=> 2,5-Dihydroxybenzoate. 3-Hydroxybenzoate + Oxygen + NADH + H+ <=> 2,5-Dihydroxybenzoate + NAD+ + H2O (R02589, EC 1.14.13.24). Catalysed by 3-hydroxybenzoate 6-monooxygenase: KB879_09140, KB879_37390.
Benzoate <=> (1R,6S)-1,6-Dihydroxycyclohexa-2,4-diene-1-carboxylate. Benzoate + NADPH + H+ + Oxygen <=> (1R,6S)-1,6-Dihydroxycyclohexa-2,4-diene-1-carboxylate + NADP+ (R05622, EC 1.14.12.10). Catalysed by benzoate/toluate 1,2-dioxygenase subunit alpha: benA; benzoate/toluate 1,2-dioxygenase subunit beta: benB; benzoate/toluate 1,2-dioxygenase reductase component: KB879_22060.
2,3-Dihydroxytoluene <=> 2-Hydroxy-6-keto-2,4-heptadienoate. 2,3-Dihydroxytoluene + Oxygen <=> 2-Hydroxy-6-keto-2,4-heptadienoate (R04089, EC 1.13.11.2). Catalysed by catechol 2,3-dioxygenase: KB879_20180.
Formaldehyde <=> Formate. Formaldehyde + NAD+ + H2O <=> Formate + NADH + H+ (R00604, EC 1.2.1.46). Catalysed by glutathione-independent formaldehyde dehydrogenase: fdhA (KB879_15050).
S-(Hydroxymethyl)glutathione <=> S-Formylglutathione. S-(Hydroxymethyl)glutathione + NAD+ <=> S-Formylglutathione + NADH + H+ (R06983, EC 1.1.1.284). Catalysed by S-(hydroxymethyl)glutathione dehydrogenase / alcohol dehydrogenase: KB879_10795, KB879_15100, KB879_32330, KB879_35250.
S-Formylglutathione <=> Formate. S-Formylglutathione + H2O <=> Formate + Glutathione (R00527, EC 3.1.2.12). Catalysed by S-formylglutathione hydrolase: fghA (KB879_10790).
Toluene <=> o-Cresol. Toluene + Oxygen + NADH + H+ <=> o-Cresol + NAD+ + H2O (R03560, EC 1.14.13.243). Catalysed by phenol/toluene 2-monooxygenase (NADH) P3/A3: KB879_20160; phenol/toluene 2-monooxygenase (NADH) P1/A1: KB879_20150; phenol/toluene 2-monooxygenase (NADH) P2/A2: KB879_20155; phenol/toluene 2-monooxygenase (NADH) P4/A4: KB879_20165; phenol/toluene 2-monooxygenase (NADH) P5/A5: KB879_20170; phenol/toluene 2-monooxygenase (NADH) P0/A0: KB879_20145.
o-Cresol <=> 2,3-Dihydroxytoluene. o-Cresol + Oxygen + NADH + H+ <=> 2,3-Dihydroxytoluene + NAD+ + H2O (R03608, EC 1.14.13.243). Catalysed by phenol/toluene 2-monooxygenase (NADH) P3/A3: KB879_20160; phenol/toluene 2-monooxygenase (NADH) P1/A1: KB879_20150; phenol/toluene 2-monooxygenase (NADH) P2/A2: KB879_20155; phenol/toluene 2-monooxygenase (NADH) P4/A4: KB879_20165; phenol/toluene 2-monooxygenase (NADH) P5/A5: KB879_20170; phenol/toluene 2-monooxygenase (NADH) P0/A0: KB879_20145.
3-Hydroxybenzaldehyde <=> 3-Hydroxybenzoate. 3-Hydroxybenzaldehyde + NAD+ + H2O <=> 3-Hydroxybenzoate + NADH + H+ (R07667, EC 1.2.1.28). Catalysed by benzaldehyde dehydrogenase (NAD): KB879_05540.
4-Hydroxybenzaldehyde <=> 4-Hydroxybenzoate. 4-Hydroxybenzaldehyde + NAD+ + H2O <=> 4-Hydroxybenzoate + NADH + H+ (R01293, EC 1.2.1.28). Catalysed by benzaldehyde dehydrogenase (NAD): KB879_05540.
D-Gluconic acid <=> 6-Phospho-D-gluconate. ATP + D-Gluconic acid <=> ADP + 6-Phospho-D-gluconate (R01737, EC 2.7.1.12). Catalysed by gluconokinase: KB879_05890.
D-Gluconic acid <=> 2-Keto-D-gluconic acid. D-Gluconic acid + NADP+ <=> 2-Keto-D-gluconic acid + NADPH + H+ (R01739, EC 1.1.1.215). Catalysed by glyoxylate/hydroxypyruvate/2-ketogluconate reductase: KB879_24840.
L-Aspartate 4-semialdehyde <=> (2S,4S)-4-Hydroxy-2,3,4,5-tetrahydrodipicolinate. L-Aspartate 4-semialdehyde + Pyruvate <=> (2S,4S)-4-Hydroxy-2,3,4,5-tetrahydrodipicolinate + H2O (R10147, EC 4.3.3.7). Catalysed by 4-hydroxy-tetrahydrodipicolinate synthase: KB879_06020, dapA (KB879_09220), KB879_11505, dapA (KB879_14190), dapA (KB879_28435), dapA (KB879_35390), dapA (KB879_38745).
Pimeloyl-CoA <=> 6-Carboxyhex-2-enoyl-CoA. Pimeloyl-CoA + NAD+ <=> 6-Carboxyhex-2-enoyl-CoA + NADH + H+ (R05311, EC 1.3.1.62). Catalysed by pimeloyl-CoA dehydrogenase large subunit: KB879_34950.
3-Hydroxypimeloyl-CoA <=> 3-Oxopimeloyl-CoA. 3-Hydroxypimeloyl-CoA + NAD+ <=> 3-Oxopimeloyl-CoA + NADH + H+ (R05305, EC 1.1.1.35). Catalysed by 3-hydroxyacyl-CoA dehydrogenase: KB879_02680, KB879_07875.
3-Oxopimeloyl-CoA <=> Glutaryl-CoA. 3-Oxopimeloyl-CoA + CoA <=> Glutaryl-CoA + Acetyl-CoA (R05586, EC 2.3.1.16). Catalysed by acetyl-CoA acyltransferase: KB879_02685, KB879_21755.
Xanthine <=> Urate. Xanthine + NAD+ + H2O <=> Urate + NADH + H+ (R02103, EC 1.17.1.4). Catalysed by xanthine dehydrogenase molybdenum-binding subunit: KB879_29170; xanthine dehydrogenase YagR molybdenum-binding subunit: KB879_10165; xanthine dehydrogenase YagS FAD-binding subunit: KB879_10170; xanthine dehydrogenase small subunit: xdhA (KB879_05050); xanthine dehydrogenase large subunit: xdhB (KB879_05045); xanthine dehydrogenase YagT iron-sulfur-binding subunit: KB879_10175.
5-Hydroxyisourate <=> 5-Hydroxy-2-oxo-4-ureido-2,5-dihydro-1H-imidazole-5-carboxylate. 5-Hydroxyisourate + H2O <=> 5-Hydroxy-2-oxo-4-ureido-2,5-dihydro-1H-imidazole-5-carboxylate (R06601, EC 3.5.2.17). Catalysed by 5-hydroxyisourate hydrolase: uraH (KB879_05010), uraH (KB879_09730), uraH (KB879_09735).
(S)-Allantoin <=> Allantoate. (S)-Allantoin + H2O <=> Allantoate (R02425, EC 3.5.2.5). Catalysed by allantoinase: puuE (KB879_04995), puuE (KB879_17300).
Urea <=> HCO3- + Ammonia. Urea + 2 H2O <=> HCO3- + 2 Ammonia (R13420, EC 3.5.1.5). Catalysed by urease subunit alpha: ureC (KB879_05395); urease subunit beta: KB879_05390; urease subunit gamma: KB879_05380.
Ammonia <=> L-Glutamine. ATP + L-Glutamate + Ammonia <=> ADP + Orthophosphate + L-Glutamine (R00253, EC 6.3.1.2). Catalysed by glutamine synthetase: glnA (KB879_20530).
Allantoate <=> (S)-Ureidoglycine. Allantoate + H2O <=> (S)-Ureidoglycine + Ammonia + CO2 (R02423, EC 3.5.3.9). Catalysed by allantoate deiminase: KB879_07540, KB879_30290.
(S)-Allantoin <=> (R)(-)-Allantoin (R03925, EC 5.1.99.3). Catalysed by allantoin racemase: KB879_00250, KB879_17295, KB879_27780.
Urate <=> 5-Hydroxyisourate. Urate + NADH + H+ + Oxygen <=> 5-Hydroxyisourate + NAD+ + H2O (R09514, EC 1.14.13.113). Catalysed by FAD-dependent urate hydroxylase: KB879_08145.
Acrylic acid <=> Propenoyl-CoA. Acetyl-CoA + Acrylic acid <=> Acetate + Propenoyl-CoA (R05509, EC 2.8.3.12). Catalysed by glutaconate CoA-transferase, subunit B: KB879_20725.
Acrylic acid <=> Acrylamide. Acrylic acid + Ammonia <=> Acrylamide + H2O (R05551, EC 3.5.1.4). Catalysed by amidase: KB879_07605, KB879_08490, KB879_10625, KB879_11435, KB879_14410, KB879_16745, KB879_19600, KB879_29240, KB879_32215, KB879_34100, KB879_34305.
Sulfate <=> Adenylyl sulfate. ADP + Sulfate <=> Orthophosphate + Adenylyl sulfate (R00530, EC 2.7.7.5). Catalysed by sulfate adenylyltransferase (ADP) / ATP adenylyltransferase: KB879_08510.
Sulfite <=> Sulfate. Sulfite + H2O + 2 Ferricytochrome c <=> Sulfate + 2 Ferrocytochrome c + 2 H+ (R00528, EC 1.8.2.1). Catalysed by sulfite dehydrogenase (cytochrome) subunit A: KB879_09060.
O-Succinyl-L-homoserine + Hydrogen sulfide <=> L-Homocysteine + Succinate (R01288, EC 2.5.1.-). Catalysed by O-succinylhomoserine sulfhydrylase: KB879_24940.
3-Oxoadipate <=> 2-Maleylacetate. 3-Oxoadipate + NAD+ <=> 2-Maleylacetate + NADH + H+ (R02988, EC 1.3.1.32). Catalysed by maleylacetate reductase: KB879_38340, KB879_38675.
3-Oxoadipate <=> 2-Maleylacetate. 3-Oxoadipate + NADP+ <=> 2-Maleylacetate + NADPH + H+ (R02989, EC 1.3.1.32). Catalysed by maleylacetate reductase: KB879_38340, KB879_38675.
3-Oxoadipate <=> 3-Oxoadipyl-CoA. Succinyl-CoA + 3-Oxoadipate <=> Succinate + 3-Oxoadipyl-CoA (R02990, EC 2.8.3.6). Catalysed by 3-oxoadipate CoA-transferase, alpha subunit: KB879_18695, KB879_33695, KB879_38320; 3-oxoadipate CoA-transferase, beta subunit: KB879_18700, KB879_33690, KB879_38315.
Methanethiol <=> Hydrogen sulfide. Methanethiol + Oxygen + H2O <=> Hydrogen sulfide + Formaldehyde + Hydrogen peroxide (R01851, EC 1.8.3.4). Catalysed by methanethiol oxidase: KB879_09760.
Anthranilate <=> Anthraniloyl-CoA. ATP + Anthranilate + CoA <=> AMP + Diphosphate + Anthraniloyl-CoA (R00982, EC 6.2.1.32). Catalysed by 2-aminobenzoate-CoA ligase: KB879_24185.
Anthraniloyl-CoA <=> 2-Amino-5-oxocyclohex-1-enecarbonyl-CoA. Anthraniloyl-CoA + Oxygen + 2 NADH + 2 H+ <=> 2-Amino-5-oxocyclohex-1-enecarbonyl-CoA + H2O + 2 NAD+ (R03998, EC 1.14.13.40). Catalysed by anthraniloyl-CoA monooxygenase: KB879_15775, KB879_24205.
Anthraniloyl-CoA <=> 2-Amino-5-oxocyclohex-1-enecarbonyl-CoA. Anthraniloyl-CoA + Oxygen + 2 NADPH + 2 H+ <=> 2-Amino-5-oxocyclohex-1-enecarbonyl-CoA + H2O + 2 NADP+ (R03999, EC 1.14.13.40). Catalysed by anthraniloyl-CoA monooxygenase: KB879_15775, KB879_24205.
Thiosulfate <=> Sulfite. Thiosulfate + Cyanide ion <=> Sulfite + Thiocyanate (R01931, EC 2.8.1.1). Catalysed by thiosulfate/3-mercaptopyruvate sulfurtransferase: KB879_25620.
Parapyruvate <=> Pyruvate. Parapyruvate <=> 2 Pyruvate (R00008, EC 4.1.3.17). Catalysed by 4-hydroxy-4-methyl-2-oxoglutarate aldolase: KB879_19720.
D-Glucose 1-phosphate <=> UDP-glucose. UTP + D-Glucose 1-phosphate <=> Diphosphate + UDP-glucose (R00289, EC 2.7.7.9). Catalysed by UTP--glucose-1-phosphate uridylyltransferase: galU (KB879_12045), galU (KB879_25695).
UDP-glucose <=> UDP-glucuronate. UDP-glucose + H2O + 2 NAD+ <=> UDP-glucuronate + 2 NADH + 2 H+ (R00286, EC 1.1.1.22). Catalysed by UDPglucose 6-dehydrogenase: KB879_04295, KB879_12090.
4-Carboxy-4-hydroxy-2-oxoadipate <=> Pyruvate + Oxaloacetate. 4-Carboxy-4-hydroxy-2-oxoadipate <=> Oxaloacetate + Pyruvate (R00350, EC 4.1.3.17). Catalysed by 4-hydroxy-4-methyl-2-oxoglutarate aldolase: KB879_19720.
O-Phospho-L-serine <=> L-Serine. O-Phospho-L-serine + H2O <=> L-Serine + Orthophosphate (R00582, EC 3.1.3.3). Catalysed by phosphoserine phosphatase: serB (KB879_07475).
(R)-Lactate <=> Pyruvate. (R)-Lactate + NAD+ <=> Pyruvate + NADH + H+ (R00704, EC 1.1.1.28). Catalysed by D-lactate dehydrogenase: KB879_21555.
Ethanol <=> Acetaldehyde. Ethanol + NAD+ <=> Acetaldehyde + NADH + H+ (R00754, EC 1.1.1.1). Catalysed by S-(hydroxymethyl)glutathione dehydrogenase / alcohol dehydrogenase: KB879_10795, KB879_15100, KB879_32330, KB879_35250; alcohol dehydrogenase, propanol-preferring: KB879_11925; alcohol dehydrogenase: KB879_11895.
D-Fructose 1-phosphate <=> Glycerone phosphate. D-Fructose 1-phosphate <=> Glycerone phosphate + D-Glyceraldehyde (R02568, EC 4.1.2.13). Catalysed by fructose-bisphosphate aldolase, class I: KB879_19320; fructose-bisphosphate aldolase, class II: fba.
D-Glucono-1,5-lactone <=> D-Gluconic acid. D-Glucono-1,5-lactone + H2O <=> D-Gluconic acid (R01519, EC 3.1.1.17). Catalysed by gluconolactonase: KB879_11480, KB879_19705.
beta-D-Glucose <=> beta-D-Glucose 6-phosphate. ATP + beta-D-Glucose <=> ADP + beta-D-Glucose 6-phosphate (R01600, EC 2.7.1.2). Catalysed by glucokinase: glk (KB879_17715).
alpha-D-Glucose <=> alpha-D-Glucose 6-phosphate. ATP + alpha-D-Glucose <=> ADP + alpha-D-Glucose 6-phosphate (R01786, EC 2.7.1.2). Catalysed by glucokinase: glk.
D-Glucose 1-phosphate <=> alpha-D-Glucose 6-phosphate (R00959, EC 5.4.2.2). Catalysed by phosphomannomutase / phosphoglucomutase: KB879_26590.
Butanal <=> Butanoyl-CoA. Butanal + CoA + NAD+ <=> Butanoyl-CoA + NADH + H+ (R01172, EC 1.2.1.10, 1.2.1.87). Catalysed by acetaldehyde dehydrogenase: KB879_20205, KB879_31600; acetaldehyde/propanal dehydrogenase: KB879_20420.
Butanoyl-CoA <=> Crotonoyl-CoA. Butanoyl-CoA + FAD <=> FADH2 + Crotonoyl-CoA (R01175, EC 1.3.8.1). Catalysed by butyryl-CoA dehydrogenase: KB879_00745.
Benzoyl phosphate <=> Benzoate. Benzoyl phosphate + H2O <=> Benzoate + Orthophosphate (R01421, EC 3.6.1.7). Catalysed by acylphosphatase: KB879_28935.
Cholesterol <=> Cholest-4-en-3-one. Cholesterol + Oxygen <=> Cholest-4-en-3-one + Hydrogen peroxide (R01459, EC 1.1.3.6). Catalysed by cholesterol oxidase: KB879_08485.
Pyridoxamine <=> Pyridoxal. Pyridoxamine + H2O + Oxygen <=> Pyridoxal + Ammonia + Hydrogen peroxide (R01710, EC 1.4.3.5). Catalysed by pyridoxamine 5'-phosphate oxidase: pdxH (KB879_25910).
Pyridoxine <=> Pyridoxal. Pyridoxine + Oxygen <=> Pyridoxal + Hydrogen peroxide (R01711, EC 1.4.3.5). Catalysed by pyridoxamine 5'-phosphate oxidase: pdxH.
L-Homoserine <=> O-Phospho-L-homoserine. ATP + L-Homoserine <=> ADP + O-Phospho-L-homoserine (R01771, EC 2.7.1.39). Catalysed by homoserine kinase type II: KB879_25655.
O-Phospho-L-homoserine <=> L-Threonine. O-Phospho-L-homoserine + H2O <=> L-Threonine + Orthophosphate (R01466, EC 4.2.3.1). Catalysed by threonine synthase: KB879_23230.
L-Threonine <=> Glycine. L-Threonine <=> Glycine + Acetaldehyde (R00751, EC 4.1.2.48). Catalysed by threonine aldolase: KB879_25710.
L-Homoserine <=> L-Aspartate 4-semialdehyde. L-Homoserine + NAD+ <=> L-Aspartate 4-semialdehyde + NADH + H+ (R01773, EC 1.1.1.3). Catalysed by homoserine dehydrogenase: KB879_23235.
L-Homoserine <=> L-Aspartate 4-semialdehyde. L-Homoserine + NADP+ <=> L-Aspartate 4-semialdehyde + NADPH + H+ (R01775, EC 1.1.1.3). Catalysed by homoserine dehydrogenase: KB879_23235.
L-Homoserine <=> O-Succinyl-L-homoserine. Succinyl-CoA + L-Homoserine <=> CoA + O-Succinyl-L-homoserine (R01777, EC 2.3.1.46). Catalysed by homoserine O-acetyltransferase/O-succinyltransferase: KB879_00940.
Testosterone <=> Androstenedione. Testosterone + NAD+ <=> Androstenedione + NADH + H+ (R01836, EC 1.1.1.51). Catalysed by 3(or 17)beta-hydroxysteroid dehydrogenase: KB879_20650, KB879_20685, KB879_34810.
Androstenedione <=> Androsta-1,4-diene-3,17-dione. Androstenedione + Acceptor <=> Androsta-1,4-diene-3,17-dione + Reduced acceptor (R09884, EC 1.3.99.4). Catalysed by 3-oxosteroid 1-dehydrogenase: KB879_20635.
Androsta-1,4-diene-3,17-dione <=> 9alpha-Hydroxyandrosta-1,4-diene-3,17-dione. Androsta-1,4-diene-3,17-dione + 2 Reduced ferredoxin + 2 H+ + Oxygen <=> 9alpha-Hydroxyandrosta-1,4-diene-3,17-dione + 2 Oxidized ferredoxin + H2O (R09860, EC 1.14.15.30). Catalysed by 3-ketosteroid 9alpha-monooxygenase subunit A: KB879_20805; 3-ketosteroid 9alpha-monooxygenase subunit B: KB879_20655.
3-Hydroxy-9,10-secoandrosta-1,3,5(10)-triene-9,17-dione <=> 3,4-Dihydroxy-9,10-secoandrosta-1,3,5(10)-triene-9,17-dione. 3-Hydroxy-9,10-secoandrosta-1,3,5(10)-triene-9,17-dione + Reduced FMN + Oxygen <=> 3,4-Dihydroxy-9,10-secoandrosta-1,3,5(10)-triene-9,17-dione + FMN + H2O (R09819, EC 1.14.14.12). Catalysed by 3-hydroxy-9,10-secoandrosta-1,3,5(10)-triene-9,17-dione monooxygenase: KB879_20630.
3,4-Dihydroxy-9,10-secoandrosta-1,3,5(10)-triene-9,17-dione <=> 3-Hydroxy-5,9,17-trioxo-4,5:9,10-disecoandrosta-1(10),2-dien-4-oate. 3,4-Dihydroxy-9,10-secoandrosta-1,3,5(10)-triene-9,17-dione + Oxygen <=> 3-Hydroxy-5,9,17-trioxo-4,5:9,10-disecoandrosta-1(10),2-dien-4-oate (R04597, EC 1.13.11.25). Catalysed by 3,4-dihydroxy-9,10-secoandrosta-1,3,5(10)-triene-9,17-dione 4,5-dioxygenase: KB879_20715.
Links 3-Hydroxy-5,9,17-trioxo-4,5:9,10-disecoandrosta-1(10),2-dien-4-oate and 3-[(3aS,4S,7aS)-7a-Methyl-1,5-dioxo-octahydro-1H-inden-4-yl]propanoate. 3-Hydroxy-5,9,17-trioxo-4,5:9,10-disecoandrosta-1(10),2-dien-4-oate + H2O <=> 3-[(3aS,4S,7aS)-7a-Methyl-1,5-dioxo-octahydro-1H-inden-4-yl]propanoate + (2Z,4Z)-2-Hydroxyhexa-2,4-dienoate (R09883, EC 3.7.1.17). Catalysed by 4,5:9,10-diseco-3-hydroxy-5,9,17-trioxoandrosta-1(10),2-diene-4-oate hydrolase: KB879_20440.
3-[(3aS,4S,7aS)-7a-Methyl-1,5-dioxo-octahydro-1H-inden-4-yl]propanoate <=> 3-[(3aS,4S,7aS)-7a-Methyl-1,5-dioxo-octahydro-1H-inden-4-yl]propanoyl-CoA. ATP + 3-[(3aS,4S,7aS)-7a-Methyl-1,5-dioxo-octahydro-1H-inden-4-yl]propanoate + CoA <=> AMP + Diphosphate + 3-[(3aS,4S,7aS)-7a-Methyl-1,5-dioxo-octahydro-1H-inden-4-yl]propanoyl-CoA (R10769, EC 6.2.1.41). Catalysed by HIP---CoA ligase: KB879_20660.
Testosterone <=> Androstenedione. Testosterone + NADP+ <=> Androstenedione + NADPH + H+ (R01838, EC 1.1.1.51). Catalysed by 3(or 17)beta-hydroxysteroid dehydrogenase: KB879_20650, KB879_20685, KB879_34810.
(S)-Lactate <=> Pyruvate. (S)-Lactate + NAD+ <=> Pyruvate + NADH + H+ (R00703, EC 1.1.1.27). Catalysed by L-lactate dehydrogenase: KB879_03515, KB879_22760.
2-Dehydro-3-deoxy-L-rhamnonate <=> 2,4-Diketo-3-deoxy-L-fuconate. 2-Dehydro-3-deoxy-L-rhamnonate + NAD+ <=> 2,4-Diketo-3-deoxy-L-fuconate + NADH + H+ (R11339, EC 1.1.1.401). Catalysed by 2-dehydro-3-deoxy-L-rhamnonate dehydrogenase (NAD+): KB879_10140.
epsilon-Caprolactone <=> 6-Hydroxyhexanoic acid. epsilon-Caprolactone + H2O <=> 6-Hydroxyhexanoic acid (R03751, EC 3.1.1.17). Catalysed by gluconolactonase: KB879_11480, KB879_19705.
4-Hydroxyphenylacetate <=> 3,4-Dihydroxyphenylacetate. 4-Hydroxyphenylacetate + Oxygen + NADH + H+ <=> 3,4-Dihydroxyphenylacetate + NAD+ + H2O (R02698, EC 1.14.14.9). Catalysed by 4-hydroxyphenylacetate 3-monooxygenase: KB879_19965.
N-Succinyl-LL-2,6-diaminoheptanedioate <=> LL-2,6-Diaminoheptanedioate. N-Succinyl-LL-2,6-diaminoheptanedioate + H2O <=> Succinate + LL-2,6-Diaminoheptanedioate (R02734, EC 3.5.1.18). Catalysed by succinyl-diaminopimelate desuccinylase: dapE (KB879_22430).
LL-2,6-Diaminoheptanedioate <=> meso-2,6-Diaminoheptanedioate (R02735, EC 5.1.1.7). Catalysed by diaminopimelate epimerase: dapF (KB879_01005).
meso-2,6-Diaminoheptanedioate <=> L-Lysine. meso-2,6-Diaminoheptanedioate <=> L-Lysine + CO2 (R00451, EC 4.1.1.20). Catalysed by diaminopimelate decarboxylase: lysA (KB879_29530).
2-Carboxy-2,5-dihydro-5-oxofuran-2-acetate <=> 3-Carboxy-cis,cis-muconate (R03307, EC 5.5.1.2). Catalysed by 3-carboxy-cis,cis-muconate cycloisomerase: KB879_13180, KB879_16675, KB879_19785.
2-Carboxy-2,5-dihydro-5-oxofuran-2-acetate <=> 2-Oxo-2,3-dihydrofuran-5-acetate. 2-Carboxy-2,5-dihydro-5-oxofuran-2-acetate <=> 2-Oxo-2,3-dihydrofuran-5-acetate + CO2 (R03470, EC 4.1.1.44). Catalysed by 4-carboxymuconolactone decarboxylase: KB879_03055; 3-oxoadipate enol-lactonase / 4-carboxymuconolactone decarboxylase: pcaD.
Geranoyl-CoA <=> 3-(4-Methylpent-3-en-1-yl)pent-2-enedioyl-CoA. ATP + Geranoyl-CoA + HCO3- <=> ADP + Orthophosphate + 3-(4-Methylpent-3-en-1-yl)pent-2-enedioyl-CoA (R03494, EC 6.4.1.5). Catalysed by geranyl-CoA carboxylase alpha subunit: KB879_25955; geranyl-CoA carboxylase beta subunit: KB879_25970.
3-(4-Methylpent-3-en-1-yl)pent-2-enedioyl-CoA <=> 3-Hydroxy-3-(4-methylpent-3-en-1-yl)glutaryl-CoA. 3-Hydroxy-3-(4-methylpent-3-en-1-yl)glutaryl-CoA <=> 3-(4-Methylpent-3-en-1-yl)pent-2-enedioyl-CoA + H2O (R03493, EC 4.2.1.57). Catalysed by isohexenylglutaconyl-CoA hydratase: KB879_25960.
3-Hydroxy-3-(4-methylpent-3-en-1-yl)glutaryl-CoA <=> 7-Methyl-3-oxo-6-octenoyl-CoA. 3-Hydroxy-3-(4-methylpent-3-en-1-yl)glutaryl-CoA <=> 7-Methyl-3-oxo-6-octenoyl-CoA + Acetate (R08090, EC 4.1.3.4). Catalysed by hydroxymethylglutaryl-CoA lyase: KB879_00815, KB879_17335, KB879_20500, KB879_22130, KB879_23830.
7-Methyl-3-oxo-6-octenoyl-CoA <=> 5-Methylhex-4-enoyl-CoA + Acetyl-CoA. 7-Methyl-3-oxo-6-octenoyl-CoA + CoA <=> 5-Methylhex-4-enoyl-CoA + Acetyl-CoA (R08091, EC 2.3.1.16). Catalysed by acetyl-CoA acyltransferase: KB879_02685, KB879_21755.
(2E)-5-Methylhexa-2,4-dienoyl-CoA <=> 3-Hydroxy-5-methylhex-4-enoyl-CoA. (2E)-5-Methylhexa-2,4-dienoyl-CoA + H2O <=> 3-Hydroxy-5-methylhex-4-enoyl-CoA (R08093, EC 4.2.1.17). Catalysed by enoyl-CoA hydratase: KB879_28845, KB879_37310.
5-Methyl-3-oxo-4-hexenoyl-CoA <=> 3-Methylcrotonyl-CoA. 5-Methyl-3-oxo-4-hexenoyl-CoA + CoA <=> 3-Methylcrotonyl-CoA + Acetyl-CoA (R08095, EC 2.3.1.16). Catalysed by acetyl-CoA acyltransferase: KB879_02685, KB879_21755.
(S)-4-Hydroxymandelate <=> 4-Hydroxyphenylglyoxylate. (S)-4-Hydroxymandelate + Acceptor <=> 4-Hydroxyphenylglyoxylate + Reduced acceptor (R04160, EC 1.1.99.31). Catalysed by (S)-mandelate dehydrogenase: KB879_14195.
4-Hydroxyphenylglyoxylate <=> 4-Hydroxybenzaldehyde. 4-Hydroxyphenylglyoxylate <=> 4-Hydroxybenzaldehyde + CO2 (R02672, EC 4.1.1.7). Catalysed by benzoylformate decarboxylase: mdlC (KB879_05535).
Chloranil <=> Tetrachlorohydroquinone. Tetrachlorohydroquinone + NAD+ <=> Chloranil + NADH + H+ (R11585, EC 1.1.1.404). Catalysed by tetrachlorobenzoquinone reductase: KB879_21125.
2-Chloromaleylacetate <=> 2-Maleylacetate. 2-Chloromaleylacetate + NADH <=> 2-Maleylacetate + NAD+ + Cl- (R05355, EC 1.3.1.32). Catalysed by maleylacetate reductase: KB879_38340, KB879_38675.
2-Aminoethylphosphonate <=> Phosphonoacetaldehyde. 2-Aminoethylphosphonate + Pyruvate <=> Phosphonoacetaldehyde + L-Alanine (R04152, EC 2.6.1.37). Catalysed by 2-aminoethylphosphonate-pyruvate transaminase: KB879_14825.
O-Phospho-L-serine <=> 3-Phosphonooxypyruvate. O-Phospho-L-serine + 2-Oxoglutarate <=> 3-Phosphonooxypyruvate + L-Glutamate (R04173, EC 2.6.1.52). Catalysed by phosphoserine aminotransferase: serC (KB879_04240).
2,3,4,5-Tetrahydrodipicolinate <=> (2S,4S)-4-Hydroxy-2,3,4,5-tetrahydrodipicolinate. 2,3,4,5-Tetrahydrodipicolinate + NAD+ + H2O <=> (2S,4S)-4-Hydroxy-2,3,4,5-tetrahydrodipicolinate + NADH + H+ (R04198, EC 1.17.1.8). Catalysed by 4-hydroxy-tetrahydrodipicolinate reductase: dapB (KB879_28120), dapB (KB879_29055).
2,3,4,5-Tetrahydrodipicolinate <=> (2S,4S)-4-Hydroxy-2,3,4,5-tetrahydrodipicolinate. 2,3,4,5-Tetrahydrodipicolinate + NADP+ + H2O <=> (2S,4S)-4-Hydroxy-2,3,4,5-tetrahydrodipicolinate + NADPH + H+ (R04199, EC 1.17.1.8). Catalysed by 4-hydroxy-tetrahydrodipicolinate reductase: dapB.
3-Chloro-cis,cis-muconate <=> Protoanemonin. 3-Chloro-cis,cis-muconate <=> Protoanemonin + Hydrochloric acid + CO2 (R05390, EC 5.5.1.1). Catalysed by muconate cycloisomerase: KB879_20130, KB879_22085.
Protoanemonin <=> cis-Acetylacrylate. Protoanemonin + H2O <=> cis-Acetylacrylate (R05510, EC 3.1.1.45). Catalysed by carboxymethylenebutenolidase: KB879_18580, KB879_22985, KB879_25630, KB879_29755.
2-Bromomaleylacetate <=> 2-Maleylacetate. 2-Bromomaleylacetate + NADH + H+ <=> 2-Maleylacetate + NAD+ + Bromide (R07781, EC 1.3.1.32). Catalysed by maleylacetate reductase: KB879_38340, KB879_38675.
